bin91.mdl (vicru93/Community-scale-metabolic-modelling-in-AD): Transport, extracellular
Organism: an organism or community that the file does not name
11 reactions and 8 genes.
The model file names no subsystems; reactions are grouped by the subsystem or pathway that their identifiers have in BiGG, VMH, KEGG or MetaCyc, so a group may be only a fragment of its pathway.

- H+ [extracellular space] + K+ [extracellular space] <=> H+ [cytosol] + K+ [cytosol]. potassium irreversible transport via proton symporter (EC 2.A.37.-.-), encoded by bin91.fa_assembly.RAST.CDS.357_mRNA and bin91.fa_assembly.RAST.CDS.357.
- H+ [extracellular space] + Deoxyadenosine [extracellular space] <=> H+ [cytosol] + Deoxyadenosine [cytosol]. Transport of deoxyadenosine, extracellular, encoded by bin91.fa_assembly.RAST.CDS.1348 and bin91.fa_assembly.RAST.CDS.1348_mRNA.
- H+ [extracellular space] + Uridine [extracellular space] <=> H+ [cytosol] + Uridine [cytosol]. Uridine permease, encoded by bin91.fa_assembly.RAST.CDS.1348 and bin91.fa_assembly.RAST.CDS.1348_mRNA.
- H+ [extracellular space] + Deoxycytidine [extracellular space] <=> H+ [cytosol] + Deoxycytidine [cytosol]. Transport of deoxycytidine, extracellular, encoded by bin91.fa_assembly.RAST.CDS.1348 and bin91.fa_assembly.RAST.CDS.1348_mRNA.
- H+ [cytosol] + Na+ [extracellular space] <=> H+ [extracellular space] + Na+ [cytosol]. Proton sodium antiport, encoded by bin91.fa_assembly.RAST.CDS.557 and bin91.fa_assembly.RAST.CDS.557_mRNA.
- H+ [extracellular space] + Choline [extracellular space] <=> H+ [cytosol] + Choline [cytosol]. choline transport via proton symport (periplasm), encoded by bin91.fa_assembly.RAST.CDS.1520 and bin91.fa_assembly.RAST.CDS.1520_mRNA.
- H+ [extracellular space] + Deoxyinosine [extracellular space] <=> H+ [cytosol] + Deoxyinosine [cytosol]. deoxyinosine transport in via proton symport (periplasm), encoded by bin91.fa_assembly.RAST.CDS.1348 and bin91.fa_assembly.RAST.CDS.1348_mRNA.
- Pyruvate [extracellular space] + H+ [extracellular space] <=> Pyruvate [cytosol] + H+ [cytosol]. pyruvate reversible transport via proton symport, no gene assigned.
- Acetaldehyde [cytosol] <=> Acetaldehyde [extracellular space]. acetaldehyde transport via diffusion (extracellular to periplasm), no gene assigned.
- Sulfite [cytosol] <=> Sulfite [extracellular space]. sulfite transport via diffusion (extracellular to periplasm), no gene assigned.
- NADP [extracellular space] => NADP [cytosol]. NADP transporter, no gene assigned.

Genes: bin91.fa_assembly.RAST.CDS.357_mRNA, bin91.fa_assembly.RAST.CDS.357, bin91.fa_assembly.RAST.CDS.1348, bin91.fa_assembly.RAST.CDS.1348_mRNA, bin91.fa_assembly.RAST.CDS.557, bin91.fa_assembly.RAST.CDS.557_mRNA, bin91.fa_assembly.RAST.CDS.1520, bin91.fa_assembly.RAST.CDS.1520_mRNA